AGORA2 Capnocytophaga sp oral taxon 412 str F0487: Terpenoid backbone biosynthesis
Organism: Capnocytophaga sp oral taxon 412 str F0487
10 reactions and 1 gene.

reaction | equation | compartment | EC | gene rule | PMID
DXPS: 1-deoxy-D-xylulose 5-phosphate synthase | Glyceraldehyde 3-phosphate + H+ + Pyruvate → CO2 + 1-deoxy-D-xylulose 5-phosphate | cytosol | 4.1.3.37 | HMPREF1321_RS01700 | -
DXPRIi: 1-deoxy-D-xylulose reductoisomerase | 1-deoxy-D-xylulose 5-phosphate + H+ + NADPH → 2-C-methyl-D-erythritol 4-phosphate + NADP+ | cytosol | 1.1.1.267 | - | -
MEPCT: 2-C-methyl-D-erythritol 4-phosphate cytidylyltransferase | 2-C-methyl-D-erythritol 4-phosphate + CTP + H+ → 4-(cytidine 5-diphospho)-2-C-methyl-D-erythritol + Diphosphate | cytosol | 2.7.7.60 | - | -
CDPMEK: 4-(cytidine 5-diphospho)-2-C-methyl-D-erythritol kinase | 4-(cytidine 5-diphospho)-2-C-methyl-D-erythritol + ATP → 2-phospho-4-(cytidine 5-diphospho)-2-C-methyl-D-erythritol + ADP + H+ | cytosol | 2.7.1.148 | - | -
MECDPS: 2-C-methyl-D-erythritol 2,4-cyclodiphosphate synthase | 2-phospho-4-(cytidine 5-diphospho)-2-C-methyl-D-erythritol → 2-C-methyl-D-erythritol 2,4-cyclodiphosphate + CMP | cytosol | 4.6.1.12 | - | -
MECDPDH2: 2C-methyl-D-erythritol 2,4 cyclodiphosphate dehydratase | 2-C-methyl-D-erythritol 2,4-cyclodiphosphate + NADH → 1-hydroxy-2-methyl-2-(E)-butenyl 4-diphosphate + H2O + NAD+ | cytosol | 1.17.7.1 | - | -
DMPPS: 1-hydroxy-2-methyl-2-(E)-butenyl 4-diphosphate reductase (dmpp) | 1-hydroxy-2-methyl-2-(E)-butenyl 4-diphosphate + H+ + NADH → Dimethylallyl diphosphate + H2O + NAD+ | cytosol | 1.17.1.2 | - | -
IPFPHS: Hexaprenyl-pyrophosphate-synthase | Farnesyl diphosphate + 3 Isopentenyl diphosphate → all-trans-Hexaprenyl diphosphate + 3 Diphosphate | cytosol | 2.5.1.83 | - | -
HEXTT: trans-hexaprenyltranstransferase | all-trans-Hexaprenyl diphosphate + Isopentenyl diphosphate → all-trans-Heptaprenyl diphosphate + Diphosphate | cytosol | 2.5.1.30 | - | -
HETT: all-trans-Heptaprenyltransferase | all-trans-Heptaprenyl diphosphate + Isopentenyl diphosphate → all-trans-Octaprenyl diphosphate + Diphosphate | cytosol | 2.5.1.90 | - | -